Reactions with no subsystem in an organism or community that the file does not name (part 11 of 13)
Subsystem of pairedModel_5D01_Kbase.sbml_6B07_Kbase (ashi198/FBA_analysis), a genome-scale metabolic model of an organism or community that the file does not name. It holds 2041 reactions.

- H plus + NADPH + 3 Ketopimeloyl ACP methyl esters <=> NADP + 3 hydroxypimeloyl ACP methyl esters in the cytosol_0. 3 oxo pimeloyl acp methyl ester reductase, no gene assigned. PROTEIN_ASSOCIATION:6B07.fsa_assembly.RAST.CDS.791
- 3 hydroxypimeloyl ACP methyl esters => H2O + Enoylpimeloyl ACP methyl esters in the cytosol_0. RXN 11481c, no gene assigned. PROTEIN_ASSOCIATION:(6B07.fsa_assembly.RAST.CDS.1087 or 6B07.fsa_assembly.RAST.CDS.786)
- H plus + NADPH + Enoylpimeloyl ACP methyl esters <=> NADP + Pimelyl acyl carrier protein methyl ester in the cytosol_0. RXN 11482c, no gene assigned. PROTEIN_ASSOCIATION:6B07.fsa_assembly.RAST.CDS.1179
- H2O + Precursor Z + 2 Thiocarboxylated MPT synthases <=> 4 H plus + Molybdopterin + 2 Thi S in the cytosol_0. rxn41896, no gene assigned. PROTEIN_ASSOCIATION:6B07.fsa_assembly.RAST.CDS.217
- Pyruvate + L Aspartate4 semialdehyde <=> H plus + H2O + 2S 4S 4 Hydroxy 2 3 4 5 tetrahydrodipicolinate in the cytosol_0. L aspartate 4 semialdehyde hydro lyase adding pyruvate and cyclizing 2S 4S 4 hydroxy 2 3 4 5 tetrahydrodipicolinate forming, no gene assigned. PROTEIN_ASSOCIATION:6B07.fsa_assembly.RAST.CDS.1185
- NADP + H2O + tetrahydrodipicolinate <=> H plus + NADPH + 2S 4S 4 Hydroxy 2 3 4 5 tetrahydrodipicolinate in the cytosol_0. 2 3 4 5 tetrahydrodipicolinate NADP plus 4 oxidoreductase, no gene assigned. PROTEIN_ASSOCIATION:6B07.fsa_assembly.RAST.CDS.247
- H plus + H2O + 4 Amino 5 aminomethyl 2 methylpyrimidine <=> NH3 + Toxopyrimidine in the cytosol_0. 4 amino 5 aminomethyl 2 methylpyrimidine aminohydrolase, no gene assigned. PROTEIN_ASSOCIATION:6B07.fsa_assembly.RAST.CDS.872
- ATP + Toxopyrimidine => H plus + ADP + 4 Amino 5 phosphomethyl 2 methylpyrimidine in the cytosol_0. ATP 4 amino 5 hydroxymethyl 2 methylpyrimidine 5 phosphotransferase, no gene assigned. PROTEIN_ASSOCIATION:6B07.fsa_assembly.RAST.CDS.871
- H plus + Molybdate + Adenylated molybdopterin => AMP + H2O + Molybdoenzyme molybdenum cofactor in the cytosol_0. adenylyl molybdopterin molybdate molybdate transferase AMP forming, no gene assigned. PROTEIN_ASSOCIATION:6B07.fsa_assembly.RAST.CDS.223
- GTP + Molybdoenzyme molybdenum cofactor <=> PPi + MGD in the cytosol_0. MobA, no gene assigned. PROTEIN_ASSOCIATION:6B07.fsa_assembly.RAST.CDS.220
- H plus + Molybdopterin + Molybdoenzyme molybdenum cofactor <=> H2O + bismolybdenum cofactor in the cytosol_0. rxn41683, no gene assigned. PROTEIN_ASSOCIATION:6B07.fsa_assembly.RAST.CDS.220
- 2 GTP + bismolybdenum cofactor <=> 2 PPi + MoDtpp mGDP2 in the cytosol_0. rxn44539, no gene assigned. PROTEIN_ASSOCIATION:6B07.fsa_assembly.RAST.CDS.220
- H plus + 2 H2O + 2 2R 5Z 2 Carboxy 4 methylthiazol 52H ylideneethyl phosphate + Thi S => 1 deoxy D xylulose5 phosphate + Iminoglycine + Thiocarboxyadenylated ThiS Proteins in the cytosol_0. thiazole synthase, no gene assigned. PROTEIN_ASSOCIATION:6B07.fsa_assembly.RAST.CDS.1031
- H plus + H2O + 2 5 diamino 6 ribitylamino 43H pyrimidinone 5 phosphate => NH3 + 5 Amino 6 5 phosphoribitylaminouracil in the cytosol_0. 2 5 diamino 6 ribitylamino 43H pyrimidinone 5 phosphate deaminase, no gene assigned. PROTEIN_ASSOCIATION:6B07.fsa_assembly.RAST.CDS.1203
- H plus + L Alanine + Pimelyl acyl carrier protein => CO2 + ACP + 8 Amino 7 oxononanoate in the cytosol_0. RXN 11484c, no gene assigned. PROTEIN_ASSOCIATION:6B07.fsa_assembly.RAST.CDS.3279
- NAD + H2O + tetrahydrodipicolinate <=> H plus + NADH + 2S 4S 4 Hydroxy 2 3 4 5 tetrahydrodipicolinate in the cytosol_0. 2 3 4 5 tetrahydrodipicolinate NAD plus 4 oxidoreductase, no gene assigned. PROTEIN_ASSOCIATION:6B07.fsa_assembly.RAST.CDS.247
- 4 H plus + dTDP rhamnose + kdo phospho heptosyl phospho heptosyl heptosyl kdo2 lipidA => dTDP + inner core oligosaccharide lipid A in the cytosol_0. rhamnosyltransferase I LPS core biosynthesis, no gene assigned. PROTEIN_ASSOCIATION:Unknown
- ATP + dTDP <=> ADP + TTP in the cytosol_0. ATP dTDP phosphotransferase, no gene assigned. PROTEIN_ASSOCIATION:6B07.fsa_assembly.RAST.CDS.233
- NAD + TTP => H plus + NADP + dTDP in the cytosol_0. NAD kinase dTTP, no gene assigned. PROTEIN_ASSOCIATION:6B07.fsa_assembly.RAST.CDS.2317
- H plus + NADPH + O2 + 2 Octaprenyl 3 methyl 6 methoxy 1 4 benzoquinone => NADP + H2O + 2 Octaprenyl 3 methyl 5 hydroxy 6 methoxy 1 4 benzoquinone in the cytosol_0. 2 Octaprenyl 3 methyl 6 methoxy 1 4 benzoquinone NADPH2 oxygen oxidoreductase, no gene assigned. PROTEIN_ASSOCIATION:Unknown
- S Adenosyl L methionine + 2 Octaprenyl 3 methyl 5 hydroxy 6 methoxy 1 4 benzoquinone => H plus + Ubiquinone 8 + S Adenosyl homocysteine in the cytosol_0. R05614, no gene assigned. PROTEIN_ASSOCIATION:Unknown
- H plus + 3 Octaprenyl 4 hydroxybenzoate => CO2 + 2 Octaprenylphenol in the cytosol_0. 3 octaprenyl 4 hydroxybenzoate carboxy lyase, no gene assigned. PROTEIN_ASSOCIATION:Unknown
- O2 + 2 2 Octaprenylphenol => 2 2 Octaprenyl 6 hydroxyphenol in the cytosol_0. 2 octaprenylphenol hydroxylase, no gene assigned. PROTEIN_ASSOCIATION:Unknown
- S Adenosyl L methionine + 2 Octaprenyl 6 hydroxyphenol => H plus + S Adenosyl homocysteine + 2 Octaprenyl 6 methoxyphenol in the cytosol_0. S adenosyl L methionine 3 all trans octaprenylbenzene 1 2 diol 2 O methyltransferase, no gene assigned. PROTEIN_ASSOCIATION:Unknown
- H plus + ATP + dTMP => ADP + dTDP in the cytosol_0. ATP dTMP phosphotransferase, no gene assigned. PROTEIN_ASSOCIATION:Unknown
- O2 + 2 Octaprenyl 6 methoxyphenol => H2O + 2 Octaprenyl 6 methoxy 1 4 benzoquinone in the cytosol_0. 2 octaprenyl 6 methoxyphenol hydroxylase, no gene assigned. PROTEIN_ASSOCIATION:Unknown
- S Adenosyl L methionine + 2 Octaprenyl 6 methoxy 1 4 benzoquinone => H plus + S Adenosyl homocysteine + 2 Octaprenyl 3 methyl 6 methoxy 1 4 benzoquinone in the cytosol_0. 6B07_Kbase.sbml_R_rxn03397_c0, no gene assigned. PROTEIN_ASSOCIATION:6B07.fsa_assembly.RAST.CDS.155
- TTP + Glucose 1 phosphate => PPi + dTDPglucose in the cytosol_0. dTTP alpha D glucose 1 phosphate thymidylyltransferase, no gene assigned. PROTEIN_ASSOCIATION:6B07.fsa_assembly.RAST.CDS.2948
- dTDPglucose => H2O + dTDP 4 oxo 6 deoxy D glucose in the cytosol_0. dTDPglucose 4 6 hydro lyase, no gene assigned. PROTEIN_ASSOCIATION:(6B07.fsa_assembly.RAST.CDS.2949 or 6B07.fsa_assembly.RAST.CDS.314)
- dTDP 4 oxo 6 deoxy D glucose <=> dTDP 4 oxo L rhamnose in the cytosol_0. dTDP 4 dehydro 6 deoxy D glucose 3 5 epimerase, no gene assigned. PROTEIN_ASSOCIATION:6B07.fsa_assembly.RAST.CDS.2947
- Cytidine + TTP => H plus + CMP + dTDP in the cytosol_0. dTTP cytidine 5 phosphotransferase, no gene assigned. PROTEIN_ASSOCIATION:6B07.fsa_assembly.RAST.CDS.252
- H2O + TTP => PPi + 2 H plus + dTMP in the cytosol_0. RXN0 5107c, no gene assigned. PROTEIN_ASSOCIATION:6B07.fsa_assembly.RAST.CDS.1814
- H2O + dTMP => Phosphate + Thymidine in the cytosol_0. Thymidylate 5 phosphohydrolase, no gene assigned. PROTEIN_ASSOCIATION:((6B07.fsa_assembly.RAST.CDS.1188 or 6B07.fsa_assembly.RAST.CDS.1187) or 6B07.fsa_assembly.RAST.CDS.3489 or 6B07.fsa_assembly.RAST.CDS.3910)
- ATP + Thymidine => H plus + ADP + dTMP in the cytosol_0. ATP thymidine 5 phosphotransferase, no gene assigned. PROTEIN_ASSOCIATION:6B07.fsa_assembly.RAST.CDS.3097
- UDP glucose + inner core oligosaccharide lipid A => 4 H plus + UDP + glucosyl inner core oligosaccharide lipid A in the cytosol_0. glucosyltransferase I LPS core synthesis, no gene assigned. PROTEIN_ASSOCIATION:Unknown
- UDP glucose + glucosyl inner core oligosaccharide lipid A => UDP + galactosyl glucosyl inner core oligosaccharide lipid A in the cytosol_0. galactosyltransferase I LPS core synthesis, no gene assigned. PROTEIN_ASSOCIATION:Unknown
- UDP glucose + galactosyl glucosyl inner core oligosaccharide lipid A => UDP + glucosyl galactosyl glucosyl inner core oligosaccharide lipid A in the cytosol_0. glucosyltransferase II LPS core synthesis, no gene assigned. PROTEIN_ASSOCIATION:Unknown
- UDP glucose + glucosyl galactosyl glucosyl inner core oligosaccharide lipid A => UDP + glucosyl glucosyl galactosyl glucosyl inner core oligosaccharide lipid A in the cytosol_0. glucosyltransferase III LPS core synthesis, no gene assigned. PROTEIN_ASSOCIATION:Unknown
- ADP L glycero D manno heptose + glucosyl glucosyl galactosyl glucosyl inner core oligosaccharide lipid A => ADP + core oligosaccharide lipid A in the cytosol_0. heptosyltransferase IV LPS core synthesis, no gene assigned. PROTEIN_ASSOCIATION:Unknown
- Molybdopterin + 2 MPT Synthases => H2O + Precursor Z + 2 Thiocarboxylated MPT synthases in the cytosol_0. thiocarboxylated molybdopterin synthase cyclic pyranopterin monophosphate sulfurtransferase, no gene assigned. PROTEIN_ASSOCIATION:6B07.fsa_assembly.RAST.CDS.217
- H2O + 8S 3 8 cyclo 7 8 dihydroguanosine 5 triphosphate <=> PPi + Precursor Z in the cytosol_0. rxn45996, no gene assigned. PROTEIN_ASSOCIATION:6B07.fsa_assembly.RAST.CDS.219
- H2O + trdox + Peptide L methionine <=> trdrd + Peptide L methionine R S oxide in the cytosol_0. peptide methionine thioredoxin disulfide S oxidoreductase, no gene assigned. PROTEIN_ASSOCIATION:(6B07.fsa_assembly.RAST.CDS.3883 or 6B07.fsa_assembly.RAST.CDS.3493)
- ADP + trdrd => H2O + dADP + trdox in the cytosol_0. 2 Deoxyadenosine 5 diphosphate oxidized thioredoxin 2 oxidoreductase, no gene assigned. PROTEIN_ASSOCIATION:((6B07.fsa_assembly.RAST.CDS.1556 or 6B07.fsa_assembly.RAST.CDS.2776) or (6B07.fsa_assembly.RAST.CDS.1555 or 6B07.fsa_assembly.RAST.CDS.2775))
- trdrd + 3 phosphoadenylylsulfate => H plus + Sulfite + trdox + Adenosine 3 5 bisphosphate in the cytosol_0. adenosine 3 5 bisphosphate sulfite oxidized thioredoxin oxidoreductase 3 phosphoadenosine 5 phosphosulfate forming, no gene assigned. PROTEIN_ASSOCIATION:(6B07.fsa_assembly.RAST.CDS.68 or (6B07.fsa_assembly.RAST.CDS.2537 or 6B07.fsa_assembly.RAST.CDS.518 or 6B07.fsa_assembly.RAST.CDS.3214))
- H2O + Adenosine 3 5 bisphosphate => AMP + Phosphate in the cytosol_0. Adenosine 3 5 bisphosphate 3 phosphohydrolase, no gene assigned. PROTEIN_ASSOCIATION:Unknown
- GDP + trdrd => H2O + trdox + dGDP in the cytosol_0. 2 Deoxyguanosine 5 diphosphate oxidized thioredoxin 2 oxidoreductase, no gene assigned. PROTEIN_ASSOCIATION:((6B07.fsa_assembly.RAST.CDS.1556 or 6B07.fsa_assembly.RAST.CDS.2776) or (6B07.fsa_assembly.RAST.CDS.2775 or 6B07.fsa_assembly.RAST.CDS.1555) or (6B07.fsa_assembly.RAST.CDS.518 or 6B07.fsa_assembly.RAST.CDS.2537 or 6B07.fsa_assembly.RAST.CDS.3214))
- H2O2 + trdrd => 2 H2O + trdox in the cytosol_0. hydrogen peroxide reductase thioredoxin, no gene assigned. PROTEIN_ASSOCIATION:6B07.fsa_assembly.RAST.CDS.450
- UDP + trdrd => H2O + trdox + dUDP in the cytosol_0. 2 Deoxyuridine 5 diphosphate oxidized thioredoxin 2 oxidoreductase, no gene assigned. PROTEIN_ASSOCIATION:((6B07.fsa_assembly.RAST.CDS.1556 or 6B07.fsa_assembly.RAST.CDS.2776) or (6B07.fsa_assembly.RAST.CDS.2775 or 6B07.fsa_assembly.RAST.CDS.1555))
- ATP + dUDP <=> ADP + dUTP in the cytosol_0. ATP dUDP phosphotransferase, no gene assigned. PROTEIN_ASSOCIATION:6B07.fsa_assembly.RAST.CDS.233
- H2O + dUTP => PPi + 2 H plus + dUMP in the cytosol_0. dUTP nucleotidohydrolase, no gene assigned. PROTEIN_ASSOCIATION:6B07.fsa_assembly.RAST.CDS.2897
- 5 10 Methylenetetrahydrofolate + dUMP => dTMP + Dihydrofolate in the cytosol_0. 5 10 Methylenetetrahydrofolate dUMP C methyltransferase, no gene assigned. PROTEIN_ASSOCIATION:6B07.fsa_assembly.RAST.CDS.39
- ATP + IDP <=> ADP + ITP in the cytosol_0. ATP IDP phosphotransferase, no gene assigned. PROTEIN_ASSOCIATION:6B07.fsa_assembly.RAST.CDS.233
- H2O + ITP => PPi + 2 H plus + IMP in the cytosol_0. Inosine 5 triphosphate pyrophosphohydrolase, no gene assigned. PROTEIN_ASSOCIATION:6B07.fsa_assembly.RAST.CDS.1249
- IMP + H2O => Phosphate + Inosine in the cytosol_0. Inosine 5 monophosphate phosphohydrolase, no gene assigned. PROTEIN_ASSOCIATION:((6B07.fsa_assembly.RAST.CDS.1187 or 6B07.fsa_assembly.RAST.CDS.1188) or 6B07.fsa_assembly.RAST.CDS.3489 or 6B07.fsa_assembly.RAST.CDS.3910)
- IMP + H2O <=> FAICAR in the cytosol_0. IMP 1 2 hydrolase decyclizing, no gene assigned. PROTEIN_ASSOCIATION:6B07.fsa_assembly.RAST.CDS.3500
- Undecaprenylphosphate + UDPMurAcoyl L Ala D gamma Glu L Lys D Ala D Ala <=> UMP + MurAcoyl L Ala D gamma Glu L Lys D Ala D Ala diphospho undecaprenol in the cytosol_0. UDPMurAcoyl L Ala D gamma Glu L Lys D Ala D Ala undecaprenyl phosphate phospho N acetylmuramoyl pentapeptide transferase, no gene assigned. PROTEIN_ASSOCIATION:6B07.fsa_assembly.RAST.CDS.129
- H2O + UMP => Phosphate + Uridine in the cytosol_0. Uridine 5 monophosphate phosphohydrolase, no gene assigned. PROTEIN_ASSOCIATION:((6B07.fsa_assembly.RAST.CDS.1187 or 6B07.fsa_assembly.RAST.CDS.1188) or 6B07.fsa_assembly.RAST.CDS.3489 or 6B07.fsa_assembly.RAST.CDS.3910)
- Uridine + UTP => H plus + UDP + UMP in the cytosol_0. UTP uridine 5 phosphotransferase, no gene assigned. PROTEIN_ASSOCIATION:6B07.fsa_assembly.RAST.CDS.252
- Undecaprenylphosphate + UDP N acetylmuramoyl L alanyl D glutamyl 6 carboxy L lysyl D alanyl D alanine <=> Undecaprenyl diphospho N acetylmuramoyl L alanyl D glutamyl meso 2 6 diaminopimeloyl D alanyl D alanine + UMP in the cytosol_0. UDP N acetylmuramoyl L alanyl gamma D glutamyl meso 2 6 diaminopimeloyl D alanyl D alanine undecaprenyl phosphate phospho N acetylmuramoyl pentapeptide transferase, no gene assigned. PROTEIN_ASSOCIATION:6B07.fsa_assembly.RAST.CDS.129
- UDP N acetylglucosamine + Undecaprenyl diphospho N acetylmuramoyl L alanyl D glutamyl meso 2 6 diaminopimeloyl D alanyl D alanine <=> UDP + Undecaprenyl diphospho N acetylmuramoyl N acetylglucosamine L ala D glu meso 2 6 diaminopimeloyl D ala D ala in the cytosol_0. UDP N acetyl D glucosamine undecaprenyl diphospho N acetylmuramoyl L alanyl gamma D glutamyl meso 2 6 diaminopimeloyl D alanyl D alanine 4 beta N acetylglucosaminlytransferase, no gene assigned. PROTEIN_ASSOCIATION:6B07.fsa_assembly.RAST.CDS.132
- Undecaprenyl diphospho N acetylmuramoyl N acetylglucosamine L ala D glu meso 2 6 diaminopimeloyl D ala D ala + Peptidoglycan polymer n 1 subunits <=> Bactoprenyl diphosphate + Peptidoglycan polymer n subunits in the cytosol_0. Peptidoglycan subunit synthesis, no gene assigned. PROTEIN_ASSOCIATION:6B07.fsa_assembly.RAST.CDS.3801
- H2O + Bactoprenyl diphosphate => 2 H plus + Phosphate + Undecaprenylphosphate in the cytosol_0. undecaprenyl diphosphate phosphohydrolase, no gene assigned. PROTEIN_ASSOCIATION:6B07.fsa_assembly.RAST.CDS.3340
- GTP + Uridine => H plus + GDP + UMP in the cytosol_0. GTP uridine 5 phosphotransferase, no gene assigned. PROTEIN_ASSOCIATION:6B07.fsa_assembly.RAST.CDS.252
- ATP + Uridine => H plus + ADP + UMP in the cytosol_0. ATP uridine 5 phosphotransferase, no gene assigned. PROTEIN_ASSOCIATION:6B07.fsa_assembly.RAST.CDS.252
- UDP N acetylglucosamine + MurAcoyl L Ala D gamma Glu L Lys D Ala D Ala diphospho undecaprenol <=> UDP + Undecaprenyl diphospho N acetylmuramoyl N acetylglucosamine L alanyl gamma D glutamyl L lysyl D alanyl D alanine in the cytosol_0. UDP N acetyl D glucosamine N acetyl alpha D muramyloyl L Ala gamma D Glu L Lys D Ala D Ala diphosphoundecaprenol 4 beta N acetylglucosaminlytransferase, no gene assigned. PROTEIN_ASSOCIATION:6B07.fsa_assembly.RAST.CDS.132
- Acetyl CoA + Hexanoyl CoA <=> CoA + 3 Oxooctanoyl CoA in the cytosol_0. Hexanoyl CoA acetyl CoA C acyltransferase, no gene assigned. PROTEIN_ASSOCIATION:6B07.fsa_assembly.RAST.CDS.1313
- 2 Isopropylmalate <=> H2O + 2 Isopropylmaleate in the cytosol_0. 2 Isopropylmalate hydro lyase, no gene assigned. PROTEIN_ASSOCIATION:(6B07.fsa_assembly.RAST.CDS.551 or (6B07.fsa_assembly.RAST.CDS.551 and 6B07.fsa_assembly.RAST.CDS.552) or 6B07.fsa_assembly.RAST.CDS.552)
- 3 Isopropylmalate <=> H2O + 2 Isopropylmaleate in the cytosol_0. 3 Isopropylmalate hydro lyase, no gene assigned. PROTEIN_ASSOCIATION:(6B07.fsa_assembly.RAST.CDS.551 or (6B07.fsa_assembly.RAST.CDS.551 and 6B07.fsa_assembly.RAST.CDS.552) or 6B07.fsa_assembly.RAST.CDS.552)
- H2O + D fructose 1 6 bisphosphate => Phosphate + D fructose 6 phosphate in the cytosol_0. D Fructose 1 6 bisphosphate 1 phosphohydrolase, no gene assigned. PROTEIN_ASSOCIATION:6B07.fsa_assembly.RAST.CDS.2617
- beta D Glucose 6 phosphate <=> D fructose 6 phosphate in the cytosol_0. beta D Glucose 6 phosphate ketol isomerase, no gene assigned. PROTEIN_ASSOCIATION:6B07.fsa_assembly.RAST.CDS.3240
- D fructose 6 phosphate + Glyceraldehyde3 phosphate <=> D Xylulose5 phosphate + D Erythrose4 phosphate in the cytosol_0. D Fructose 6 phosphate D glyceraldehyde 3 phosphate glycolaldehyde transferase, no gene assigned. PROTEIN_ASSOCIATION:6B07.fsa_assembly.RAST.CDS.1449
- D Ribulose5 phosphate <=> D Xylulose5 phosphate in the cytosol_0. D Ribulose 5 phosphate 3 epimerase, no gene assigned. PROTEIN_ASSOCIATION:6B07.fsa_assembly.RAST.CDS.142
- Glyceraldehyde3 phosphate + Sedoheptulose7 phosphate <=> D Xylulose5 phosphate + ribose 5 phosphate in the cytosol_0. Sedoheptulose 7 phosphate D glyceraldehyde 3 phosphate glycolaldehyde transferase, no gene assigned. PROTEIN_ASSOCIATION:6B07.fsa_assembly.RAST.CDS.1449
- ribose 5 phosphate <=> D Ribulose5 phosphate in the cytosol_0. D ribose 5 phosphate aldose ketose isomerase, no gene assigned. PROTEIN_ASSOCIATION:(6B07.fsa_assembly.RAST.CDS.1450 or 6B07.fsa_assembly.RAST.CDS.2986)
- D Ribulose5 phosphate => H plus + Formate + 3 4 dihydroxy 2 butanone4 phosphate in the cytosol_0. D ribulose 5 phosphate formate lyase L 3 4 dihydroxybutan 2 one 4 phosphate forming, no gene assigned. PROTEIN_ASSOCIATION:6B07.fsa_assembly.RAST.CDS.511
- D Arabinose5 phosphate <=> D Ribulose5 phosphate in the cytosol_0. D arabinose 5 phosphate aldose ketose isomerase, no gene assigned. PROTEIN_ASSOCIATION:6B07.fsa_assembly.RAST.CDS.1763
- D glucose 6 phosphate <=> D fructose 6 phosphate in the cytosol_0. D glucose 6 phosphate aldose ketose isomerase, no gene assigned. PROTEIN_ASSOCIATION:6B07.fsa_assembly.RAST.CDS.3240
- D mannose 6 phosphate <=> D fructose 6 phosphate in the cytosol_0. D mannose 6 phosphate aldose ketose isomerase, no gene assigned. PROTEIN_ASSOCIATION:(6B07.fsa_assembly.RAST.CDS.3601 or 6B07.fsa_assembly.RAST.CDS.3795)
- L Serine + indol => H2O + L Tryptophan in the cytosol_0. L serine hydro lyase adding indole L tryptophan forming, no gene assigned. PROTEIN_ASSOCIATION:(6B07.fsa_assembly.RAST.CDS.3754 and 6B07.fsa_assembly.RAST.CDS.3753)
- O2 + L Tryptophan => N Formylkynurenine in the cytosol_0. L tryptophan oxygen 2 3 oxidoreductase decyclizing, no gene assigned. PROTEIN_ASSOCIATION:6B07.fsa_assembly.RAST.CDS.3238
- L Serine + Indoleglycerol phosphate => H2O + Glyceraldehyde3 phosphate + L Tryptophan in the cytosol_0. L serine hydro lyase adding 1 C indol 3 ylglycerol 3 phosphate L tryptophan and glyceraldehyde 3 phosphate forming, no gene assigned. PROTEIN_ASSOCIATION:(6B07.fsa_assembly.RAST.CDS.3754 and 6B07.fsa_assembly.RAST.CDS.3753)
- ATP + L Glutamate + Tetrahydrofolate => H plus + ADP + Phosphate + THF L glutamate in the cytosol_0. Tetrahydrofolate L glutamate gamma ligase ADP forming, no gene assigned. PROTEIN_ASSOCIATION:6B07.fsa_assembly.RAST.CDS.8
- 2 Oxoglutarate + 4 Phosphonooxy threonine <=> L Glutamate + 2 Oxo 3 hydroxy 4 phosphobutanoate in the cytosol_0. O Phospho 4 hydroxy L threonine 2 oxoglutarate aminotransferase, no gene assigned. PROTEIN_ASSOCIATION:6B07.fsa_assembly.RAST.CDS.752
- L Glutamate + N Succinyl L 2 amino 6 oxopimelate => 2 Oxoglutarate + N Succinyl L 2 6 diaminopimelate in the cytosol_0. N Succinyl L 2 6 diaminoheptanedioate 2 oxoglutarate amino transferase, no gene assigned. PROTEIN_ASSOCIATION:Unknown
- NAD + H2O + L Glutamate5 semialdehyde => 2 H plus + NADH + L Glutamate in the cytosol_0. L Glutamate 5 semialdehyde NAD plus oxidoreductase, no gene assigned. PROTEIN_ASSOCIATION:6B07.fsa_assembly.RAST.CDS.163
- H2O + GMP => Phosphate + Guanosine in the cytosol_0. Guanosine 5 monophosphate phosphohydrolase, no gene assigned. PROTEIN_ASSOCIATION:((6B07.fsa_assembly.RAST.CDS.1187 or 6B07.fsa_assembly.RAST.CDS.1188) or 6B07.fsa_assembly.RAST.CDS.3489 or 6B07.fsa_assembly.RAST.CDS.3910)
- Phosphate + Deoxyguanosine <=> Guanine + deoxyribose 1 phosphate in the cytosol_0. Deoxyguanosine orthophosphate ribosyltransferase, no gene assigned. PROTEIN_ASSOCIATION:(6B07.fsa_assembly.RAST.CDS.3470 or 6B07.fsa_assembly.RAST.CDS.1098)
- Phosphate + Deoxyadenosine <=> Adenine + deoxyribose 1 phosphate in the cytosol_0. Deoxyadenosine orthophosphate ribosyltransferase, no gene assigned. PROTEIN_ASSOCIATION:(6B07.fsa_assembly.RAST.CDS.3470 or 6B07.fsa_assembly.RAST.CDS.1098)
- PRPP + Adenine => PPi + H plus + AMP in the cytosol_0. AMP diphosphate phospho D ribosyltransferase, no gene assigned. PROTEIN_ASSOCIATION:6B07.fsa_assembly.RAST.CDS.1929
- Adenosine + Phosphate <=> Ribose 1 phosphate + Adenine in the cytosol_0. Adenosine phosphate alpha D ribosyltransferase, no gene assigned. PROTEIN_ASSOCIATION:(6B07.fsa_assembly.RAST.CDS.3470 or 6B07.fsa_assembly.RAST.CDS.1098)
- Phosphate + Xanthosine <=> Ribose 1 phosphate + XAN in the cytosol_0. Xanthosine orthophosphate ribosyltransferase, no gene assigned. PROTEIN_ASSOCIATION:(6B07.fsa_assembly.RAST.CDS.3470 or 6B07.fsa_assembly.RAST.CDS.1098)
- ATP + H2O + L Glutamine + N Formyl GAR => H plus + ADP + Phosphate + L Glutamate + 5 Phosphoribosylformylglycinamidine in the cytosol_0. 5 Phosphoribosylformylglycinamide L glutamine amido ligase ADP forming, no gene assigned. PROTEIN_ASSOCIATION:(6B07.fsa_assembly.RAST.CDS.1308 and 6B07.fsa_assembly.RAST.CDS.1308)
- ATP + 5 Phosphoribosylformylglycinamidine => H plus + ADP + Phosphate + AIR in the cytosol_0. 2 Formamido N1 5 phosphoribosylacetamidine cyclo ligase ADP forming, no gene assigned. PROTEIN_ASSOCIATION:6B07.fsa_assembly.RAST.CDS.1922
- ATP + H2CO3 + AIR => H plus + ADP + Phosphate + 5 phosphoribosyl 5 carboxyaminoimidazole in the cytosol_0. 5 amino 1 5 phospho D ribosylimidazole carbon dioxide ligase ADP forming, no gene assigned. PROTEIN_ASSOCIATION:6B07.fsa_assembly.RAST.CDS.2299
- 5 phosphoribosyl 5 carboxyaminoimidazole <=> 5 Phosphoribosyl 4 carboxy 5 aminoimidazole in the cytosol_0. 5 carboxyamino 1 5 phospho D ribosylimidazole carboxymutase, no gene assigned. PROTEIN_ASSOCIATION:6B07.fsa_assembly.RAST.CDS.2300
- ATP + L Aspartate + 5 Phosphoribosyl 4 carboxy 5 aminoimidazole => H plus + ADP + Phosphate + SAICAR in the cytosol_0. 1 5 Phosphoribosyl 5 amino 4 carboxyimidazole L aspartate ligase ADP forming, no gene assigned. PROTEIN_ASSOCIATION:6B07.fsa_assembly.RAST.CDS.386
- ATP + meso 2 6 Diaminopimelate + UDP N acetylmuramoyl L alanyl D glutamate => H plus + ADP + Phosphate + UDP N acetylmuramoyl L alanyl D gamma glutamyl meso 2 6 diaminopimelate in the cytosol_0. UDP N acetylmuramoyl L alanyl D glutamate L meso 2 6 diaminoheptanedioate gamma ligase ADP forming, no gene assigned. PROTEIN_ASSOCIATION:6B07.fsa_assembly.RAST.CDS.128
- ATP + UDP N acetylmuramoyl L alanyl D gamma glutamyl meso 2 6 diaminopimelate + Ala => H plus + ADP + Phosphate + UDP N acetylmuramoyl L alanyl D glutamyl 6 carboxy L lysyl D alanyl D alanine in the cytosol_0. UDP N acetylmuramoyl L alanyl D glutamyl meso 2 6 diaminoheptanedioate D alanyl D alanine ligaseADP forming, no gene assigned. PROTEIN_ASSOCIATION:6B07.fsa_assembly.RAST.CDS.18
- H2O + two disacharide linked murein units pentapeptide crosslinked tetrapeptide A2pm D ala middle of chain <=> two disacharide linked murein units tetrapeptide corsslinked tetrapeptide A2pm D ala middle of chain + D Alanine in the cytosol_0. murein D D carboxypeptidase murein5px4p periplasm, no gene assigned. PROTEIN_ASSOCIATION:(6B07.fsa_assembly.RAST.CDS.1421 or 6B07.fsa_assembly.RAST.CDS.1041 or 6B07.fsa_assembly.RAST.CDS.3677)
- H2O + two disacharide linked murein units tetrapeptide corsslinked tetrapeptide A2pm D ala middle of chain <=> two linked disacharide tetrapeptide murein units uncrosslinked middle of chain in the cytosol_0. murein D D endopeptidase murein4px4p periplasm, no gene assigned. PROTEIN_ASSOCIATION:(6B07.fsa_assembly.RAST.CDS.3677 or 6B07.fsa_assembly.RAST.CDS.1421 or 6B07.fsa_assembly.RAST.CDS.1041)
- H2O + Ala His <=> L Alanine + L Histidine in the cytosol_0. RXN0 6978c, no gene assigned. PROTEIN_ASSOCIATION:((6B07.fsa_assembly.RAST.CDS.3671 or 6B07.fsa_assembly.RAST.CDS.475) or 6B07.fsa_assembly.RAST.CDS.254 or 6B07.fsa_assembly.RAST.CDS.1857)
- L Histidine => NH3 + Urocanate in the cytosol_0. L histidine ammonia lyase urocanate forming, no gene assigned. PROTEIN_ASSOCIATION:6B07.fsa_assembly.RAST.CDS.2500
- L Aspartate <=> D Aspartate in the cytosol_0. aspartate racemase, no gene assigned. PROTEIN_ASSOCIATION:(6B07.fsa_assembly.RAST.CDS.964 or 6B07.fsa_assembly.RAST.CDS.636)
- NAD + L Aspartate => 2 H plus + NADH + Iminoaspartate in the cytosol_0. L aspartate NAD plus oxidoreductase deaminating, no gene assigned. PROTEIN_ASSOCIATION:6B07.fsa_assembly.RAST.CDS.638
- L Aspartate + Carbamoylphosphate => H plus + Phosphate + N Carbamoyl L aspartate in the cytosol_0. carbamoyl phosphate L aspartate carbamoyltransferase, no gene assigned. PROTEIN_ASSOCIATION:6B07.fsa_assembly.RAST.CDS.3904
- NADP + L Aspartate => 2 H plus + NADPH + Iminoaspartate in the cytosol_0. L aspartate NADP plus oxidoreductase deaminating, no gene assigned. PROTEIN_ASSOCIATION:6B07.fsa_assembly.RAST.CDS.638
- Isopentenyldiphosphate <=> DMAPP in the cytosol_0. Isopentenyl diphosphate delta3 delta2 isomerase, no gene assigned. PROTEIN_ASSOCIATION:6B07.fsa_assembly.RAST.CDS.3793
- Isopentenyldiphosphate + DMAPP => PPi + H plus + Geranyldiphosphate in the cytosol_0. GPPSYN RXN, no gene assigned. PROTEIN_ASSOCIATION:Unknown
- Isopentenyldiphosphate + Geranyldiphosphate => PPi + H plus + Farnesyldiphosphate in the cytosol_0. Geranyl diphosphate isopentenyl diphosphate geranyltrans transferase, no gene assigned. PROTEIN_ASSOCIATION:Unknown
- Isopentenyldiphosphate + Farnesyldiphosphate => PPi + H plus + trans trans cis Geranylgeranyl diphosphate in the cytosol_0. Farnesyl diphosphate Isopentenyl diphosphate farnesyl cistransferase, no gene assigned. PROTEIN_ASSOCIATION:6B07.fsa_assembly.RAST.CDS.2315
- 7 Isopentenyldiphosphate + trans trans cis Geranylgeranyl diphosphate => 7 PPi + 7 H plus + Bactoprenyl diphosphate in the cytosol_0. 2E 6E farnesyl diphosphate isopentenyl diphosphate cistransferase adding 8 isopentenyl units, no gene assigned. PROTEIN_ASSOCIATION:Unknown
- 4 Isopentenyldiphosphate + Farnesyldiphosphate => 4 PPi + 4 H plus + all trans Heptaprenyl diphosphate in the cytosol_0. 2E 6E farnesyl diphosphate isopentenyl diphosphate farnesyltranstransferase adding 4 isopentenyl units, no gene assigned. PROTEIN_ASSOCIATION:Unknown
- Isopentenyldiphosphate + all trans Heptaprenyl diphosphate => PPi + H plus + Farnesylfarnesylgeraniol in the cytosol_0. R05611, no gene assigned. PROTEIN_ASSOCIATION:Unknown
- 1 4 Dihydroxy 2 naphthoate + Farnesylfarnesylgeraniol => PPi + CO2 + 2 Demethylmenaquinol 8 in the cytosol_0. 1 4 dihydroxy 2 naphthoate octaprenyltransferase, no gene assigned. PROTEIN_ASSOCIATION:6B07.fsa_assembly.RAST.CDS.400
- Farnesylfarnesylgeraniol + 4 Hydroxybenzoate => PPi + H plus + 3 Octaprenyl 4 hydroxybenzoate in the cytosol_0. all trans octaprenyl diphosphate 4 hydroxybenzoate 3 octaprenyltransferase, no gene assigned. PROTEIN_ASSOCIATION:Unknown
- L Serine => NH3 + Pyruvate in the cytosol_0. L serine ammonia lyase, no gene assigned. PROTEIN_ASSOCIATION:((6B07.fsa_assembly.RAST.CDS.389 and 6B07.fsa_assembly.RAST.CDS.389) or 6B07.fsa_assembly.RAST.CDS.541)
- Acetyl CoA + H2O + Pyruvate => H plus + CoA + D Citramalate in the cytosol_0. R07399, no gene assigned. PROTEIN_ASSOCIATION:6B07.fsa_assembly.RAST.CDS.550
- CoA + NAD + Pyruvate => Acetyl CoA + NADH + CO2 in the cytosol_0. pyruvate NAD plus 2 oxidoreductase CoA acetylating, no gene assigned. PROTEIN_ASSOCIATION:(6B07.fsa_assembly.RAST.CDS.23 or 6B07.fsa_assembly.RAST.CDS.22 or (6B07.fsa_assembly.RAST.CDS.3882 or 6B07.fsa_assembly.RAST.CDS.523) or 6B07.fsa_assembly.RAST.CDS.44)
- Acetyl CoA + Butyryl CoA <=> CoA + 3 Oxohexanoyl CoA in the cytosol_0. butanoyl CoA acetyl CoA C butanoyltransferase, no gene assigned. PROTEIN_ASSOCIATION:(6B07.fsa_assembly.RAST.CDS.1662 or 6B07.fsa_assembly.RAST.CDS.1313)
- Acetyl CoA + Oxaloacetate + H2O => H plus + CoA + Citrate in the cytosol_0. acetyl CoA oxaloacetate C acetyltransferase thioester hydrolysing, no gene assigned. PROTEIN_ASSOCIATION:6B07.fsa_assembly.RAST.CDS.2220
- Citrate <=> H2O + cis Aconitate in the cytosol_0. citrate hydro lyase cis aconitate forming, no gene assigned. PROTEIN_ASSOCIATION:(6B07.fsa_assembly.RAST.CDS.1754 or 6B07.fsa_assembly.RAST.CDS.1753)
- Isocitrate <=> H2O + cis Aconitate in the cytosol_0. isocitrate hydro lyase cis aconitate forming, no gene assigned. PROTEIN_ASSOCIATION:(6B07.fsa_assembly.RAST.CDS.1754 or 6B07.fsa_assembly.RAST.CDS.1753)
- Acetyl CoA + H2O + Glyoxalate => H plus + CoA + L Malate in the cytosol_0. acetyl CoA glyoxylate C acetyltransferase thioester hydrolysing carboxymethyl forming, no gene assigned. PROTEIN_ASSOCIATION:6B07.fsa_assembly.RAST.CDS.2110
- L Malate + Menaquinone 8 => Oxaloacetate + Menaquinol 8 in the cytosol_0. Malate dehydrogenase menaquinone 8 as acceptor, no gene assigned. PROTEIN_ASSOCIATION:6B07.fsa_assembly.RAST.CDS.1545
- L Malate + NADP => CO2 + NADPH + Pyruvate in the cytosol_0. S Malate NADP plus oxidoreductaseoxaloacetate decarboxylating, no gene assigned. PROTEIN_ASSOCIATION:6B07.fsa_assembly.RAST.CDS.2371
- L Malate + O2 => Oxaloacetate + H2O2 in the cytosol_0. S Malate oxygen oxidoreductase, no gene assigned. PROTEIN_ASSOCIATION:6B07.fsa_assembly.RAST.CDS.1545
- L Malate + Ubiquinone 8 => Oxaloacetate + Ubiquinol 8 in the cytosol_0. FAD dependent malate dehydrogenase, no gene assigned. PROTEIN_ASSOCIATION:6B07.fsa_assembly.RAST.CDS.1545
- Acetyl CoA + Malonyl acyl carrierprotein => CoA + CO2 + Acetoacetyl ACP in the cytosol_0. FabH, no gene assigned. PROTEIN_ASSOCIATION:(6B07.fsa_assembly.RAST.CDS.3084 or 6B07.fsa_assembly.RAST.CDS.3813 or 6B07.fsa_assembly.RAST.CDS.2309)
- Acetyl CoA + Carboxybiotin carboxyl carrier protein => Holo carboxylase + Malonyl CoA in the cytosol_0. Acetyl CoA carbon dioxide ligase ADP forming, no gene assigned. PROTEIN_ASSOCIATION:(6B07.fsa_assembly.RAST.CDS.150 and 6B07.fsa_assembly.RAST.CDS.1692)
- ATP + H2CO3 + Holo carboxylase => H plus + ADP + Phosphate + Carboxybiotin carboxyl carrier protein in the cytosol_0. biotin carboxyl carrier protein carbon dioxide ligase ADP forming, no gene assigned. PROTEIN_ASSOCIATION:(6B07.fsa_assembly.RAST.CDS.3085 and 6B07.fsa_assembly.RAST.CDS.3086)
- Acetyl CoA + L Homoserine => CoA + O Acetyl L homoserine in the cytosol_0. Acetyl CoA L homoserine O acetyltransferase, no gene assigned. PROTEIN_ASSOCIATION:6B07.fsa_assembly.RAST.CDS.62
- H2S + O Acetyl L homoserine => Homocysteine + Acetate in the cytosol_0. O acetyl L homoserine hydrogen sulfide S 3 amino 3 carboxypropyltransferase, no gene assigned. PROTEIN_ASSOCIATION:(6B07.fsa_assembly.RAST.CDS.64 or 6B07.fsa_assembly.RAST.CDS.521 or 6B07.fsa_assembly.RAST.CDS.61)
- L Serine + Homocysteine <=> H2O + L Cystathionine in the cytosol_0. L serine hydro lyase adding homocysteine L cystathionine forming, no gene assigned. PROTEIN_ASSOCIATION:(6B07.fsa_assembly.RAST.CDS.433 or 6B07.fsa_assembly.RAST.CDS.865)
- Acetyl CoA + Octanoyl CoA <=> CoA + 3 Oxodecanoyl CoA in the cytosol_0. Octanoyl CoA acetyl CoA C acyltransferase, no gene assigned. PROTEIN_ASSOCIATION:6B07.fsa_assembly.RAST.CDS.1313
- Acetyl CoA + Decanoyl CoA <=> CoA + 3 Oxododecanoyl CoA in the cytosol_0. Decanoyl CoA acetyl CoA C acyltransferase, no gene assigned. PROTEIN_ASSOCIATION:6B07.fsa_assembly.RAST.CDS.1313
- Acetyl CoA + ATP + H2CO3 => H plus + ADP + Phosphate + Malonyl CoA in the cytosol_0. Acetyl CoA carbon dioxide ligase ADP forming, no gene assigned. PROTEIN_ASSOCIATION:(6B07.fsa_assembly.RAST.CDS.150 or 6B07.fsa_assembly.RAST.CDS.1692)
- Acetyl CoA + Propionyl CoA <=> CoA + 2 Methylacetoacetyl CoA in the cytosol_0. acetyl CoA propanoyl CoA 2 C acetyltransferase, no gene assigned. PROTEIN_ASSOCIATION:6B07.fsa_assembly.RAST.CDS.1313
- HMG CoA <=> Acetyl CoA + Acetoacetate in the cytosol_0. S 3 hydroxy 3 methylglutaryl CoA acetoacetate lyase acetyl CoA forming, no gene assigned. PROTEIN_ASSOCIATION:6B07.fsa_assembly.RAST.CDS.1863
- Acetyl CoA + Lauroyl CoA => CoA + 3 Oxotetradecanoyl CoA in the cytosol_0. Lauroyl CoA acetyl CoA C acyltransferase, no gene assigned. PROTEIN_ASSOCIATION:Unknown
- Acetyl CoA + D Glucosamine1 phosphate => H plus + CoA + N Acetyl D glucosamine1 phosphate in the cytosol_0. Acetyl CoA D glucosamine 1 phosphate N acetyltransferase, no gene assigned. PROTEIN_ASSOCIATION:Unknown
- UTP + N Acetyl D glucosamine1 phosphate => PPi + UDP N acetylglucosamine in the cytosol_0. UTP N acetyl alpha D glucosamine 1 phosphate uridylyltransferase, no gene assigned. PROTEIN_ASSOCIATION:Unknown
- CoA + ATP + Acetoacetate => PPi + H plus + AMP + Acetoacetyl CoA in the cytosol_0. Acetoacetate CoA ligase AMP forming, no gene assigned. PROTEIN_ASSOCIATION:(6B07.fsa_assembly.RAST.CDS.1285 or 6B07.fsa_assembly.RAST.CDS.1310)
- L Serine + CDP 1 2 diisotetradecanoylglycerol => 2 H plus + CMP + Diisotetradecanoylphosphatidylserine in the cytosol_0. isotetradecanoyl CDPdiacylglycerol serine O phosphatidyltransferase, no gene assigned. PROTEIN_ASSOCIATION:6B07.fsa_assembly.RAST.CDS.1776
- L Serine + CDP 1 2 ditetradecanoylglycerol => 2 H plus + CMP + phosphatidylserine ditetradecanoyl in the cytosol_0. Phosphatidylserine syntase n C14 0, no gene assigned. PROTEIN_ASSOCIATION:6B07.fsa_assembly.RAST.CDS.1776
- L Serine + CDP 1 2 dihexadec 9 enoylglycerol => 2 H plus + CMP + phosphatidylserine dihexadec 9 enoyl in the cytosol_0. Phosphatidylserine syntase n C16 1, no gene assigned. PROTEIN_ASSOCIATION:6B07.fsa_assembly.RAST.CDS.1776
- L Serine + CDP 1 2 dianteisopentadecanoylglycerol => 2 H plus + CMP + Dianteisopentadecanoylphosphatidylserine in the cytosol_0. anteisopentadecanoyl CDPdiacylglycerol serine O phosphatidyltransferase, no gene assigned. PROTEIN_ASSOCIATION:6B07.fsa_assembly.RAST.CDS.1776
- L Serine + CDP 1 2 dianteisoheptadecanoylglycerol => 2 H plus + CMP + Dianteisoheptadecanoylphosphatidylserine in the cytosol_0. anteisoheptadecanoyl CDPdiacylglycerol serine O phosphatidyltransferase, no gene assigned. PROTEIN_ASSOCIATION:6B07.fsa_assembly.RAST.CDS.1776
- L Serine + CDP 1 2 dioctadecanoylglycerol => 2 H plus + CMP + phosphatidylserine dioctadecanoyl in the cytosol_0. Phosphatidylserine syntase n C18 0, no gene assigned. PROTEIN_ASSOCIATION:6B07.fsa_assembly.RAST.CDS.1776
- L Serine + CDP 1 2 didodecanoylglycerol => 2 H plus + CMP + phosphatidylserine didodecanoyl in the cytosol_0. Phosphatidylserine syntase n C12 0, no gene assigned. PROTEIN_ASSOCIATION:6B07.fsa_assembly.RAST.CDS.1776
- L Serine + CDP 1 2 diisopentadecanoylglycerol => 2 H plus + CMP + Diisopentadecanoylphosphatidylserine in the cytosol_0. isopentadecanoyl CDPdiacylglycerol serine O phosphatidyltransferase, no gene assigned. PROTEIN_ASSOCIATION:6B07.fsa_assembly.RAST.CDS.1776
- L Serine + CDP 1 2 diisoheptadecanoylglycerol => 2 H plus + CMP + Diisoheptadecanoylphosphatidylserine in the cytosol_0. isoheptadecanoyl CDPdiacylglycerol serine O phosphatidyltransferase, no gene assigned. PROTEIN_ASSOCIATION:6B07.fsa_assembly.RAST.CDS.1776
- L Serine + CDP 1 2 dioctadec 11 enoylglycerol => 2 H plus + CMP + phosphatidylserine dioctadec 11 enoyl in the cytosol_0. Phosphatidylserine syntase n C18 1, no gene assigned. PROTEIN_ASSOCIATION:6B07.fsa_assembly.RAST.CDS.1776
- L Serine + CDP 1 2 ditetradec 7 enoylglycerol => 2 H plus + CMP + phosphatidylserine ditetradec 7 enoyl in the cytosol_0. Phosphatidylserine syntase n C14 1, no gene assigned. PROTEIN_ASSOCIATION:6B07.fsa_assembly.RAST.CDS.1776
- L Serine + CDP 1 2 dihexadecanoylglycerol => 2 H plus + CMP + phosphatidylserine dihexadecanoyl in the cytosol_0. Phosphatidylserine syntase n C16 0, no gene assigned. PROTEIN_ASSOCIATION:6B07.fsa_assembly.RAST.CDS.1776
- 4a Hydroxytetrahydrobiopterin <=> H2O + Dihydrobiopterin in the cytosol_0. 4a hydroxytetrahydrobiopterin hydro lyase, no gene assigned. PROTEIN_ASSOCIATION:6B07.fsa_assembly.RAST.CDS.1676
- ATP + Adenosyl cobinamide => H plus + ADP + Adenosyl cobinamide phosphate in the cytosol_0. R05221, no gene assigned. PROTEIN_ASSOCIATION:Unknown
- GTP + Adenosyl cobinamide phosphate => PPi + H plus + Adenosylcobinamide GDP in the cytosol_0. R05222, no gene assigned. PROTEIN_ASSOCIATION:Unknown
- alpha Ribazole + Adenosylcobinamide GDP => H plus + GMP + Calomide in the cytosol_0. R05223, no gene assigned. PROTEIN_ASSOCIATION:Unknown
- NH3 + Glyoxalate => H2O + Iminoglycine in the cytosol_0. RXN 13329c, no gene assigned. PROTEIN_ASSOCIATION:Unknown
- ATP + 1 2 Diacyl sn glycerol dioctadec 11 enoyl <=> ADP + 1 2 dioctadec 11 enoyl sn glycerol 3 phosphate in the cytosol_0. diacylglycerol kinase n C18 1, no gene assigned. PROTEIN_ASSOCIATION:6B07.fsa_assembly.RAST.CDS.515
- CTP + 1 2 dioctadec 11 enoyl sn glycerol 3 phosphate => PPi + H plus + CDP 1 2 dioctadec 11 enoylglycerol in the cytosol_0. CDP diacylglycerol synthetase n C18 1, no gene assigned. PROTEIN_ASSOCIATION:6B07.fsa_assembly.RAST.CDS.3729
- ATP + L Cysteine + 4 phosphopantothenate => PPi + 2 H plus + AMP + R 4 Phosphopantothenoyl L cysteine in the cytosol_0. 4 Phosphopantothenate L cysteine ligase, no gene assigned. PROTEIN_ASSOCIATION:6B07.fsa_assembly.RAST.CDS.1182
- H2O + L Cysteine => H plus + NH3 + Pyruvate + H2S in the cytosol_0. L Cysteine hydrogen sulfide lyase deaminating pyruvate forming, no gene assigned. PROTEIN_ASSOCIATION:(6B07.fsa_assembly.RAST.CDS.3225 or 6B07.fsa_assembly.RAST.CDS.727)